# Metabolic pathways - Neisseria meningitidis M01-240355 (serogroup B) (part 5 of 6)
KEGG pathway nms01100
Organism: Neisseria meningitidis M01-240355 (serogroup B) (Prokaryotes > Bacteria > Betaproteobacteria > Neisseria)
Projected from a reference pathway through KEGG orthologs, so not all of it need apply to this organism.

[Further reactions]
  N-Acetyl-D-mannosamine 6-phosphate <=> N-Acetylneuraminate 9-phosphate. N-Acetylneuraminate 9-phosphate + Orthophosphate <=> N-Acetyl-D-mannosamine 6-phosphate + Phosphoenolpyruvate + H2O (R04435, EC 2.5.1.56). Catalysed by N-acetylneuraminate synthase: NMBM01240355_0070.
  Ammonia <=> L-Glutamine. ATP + L-Glutamate + Ammonia <=> ADP + Orthophosphate + L-Glutamine (R00253, EC 6.3.1.2). Catalysed by glutamine synthetase: glnA (NMBM01240355_0369).
  Reduced FMN <=> FMN. Reduced FMN + NAD+ <=> FMN + NADH + H+ (R05705, EC 1.5.1.36). Catalysed by flavin reductase (NADH): hpaC (NMBM01240355_1776).
  1-Dephospho-KDO2-lipid A <=> 1-PEtN-KDO2-lipid A. Phosphatidylethanolamine + 1-Dephospho-KDO2-lipid A <=> Diacylglycerol + 1-PEtN-KDO2-lipid A (R12202, EC 2.7.8.43). Catalysed by lipid A ethanolaminephosphotransferase: NMBM01240355_1557.
  L-Serine <=> Pyruvate. L-Serine <=> Pyruvate + Ammonia (R00220, EC 4.3.1.17, 4.3.1.19). Catalysed by L-serine dehydratase: sdaA (NMBM01240355_0217); threonine dehydratase: ilvA.
  8-Amino-7-(carboxyamino)nonanoate <=> Dethiobiotin. 8-Amino-7-(carboxyamino)nonanoate + ATP <=> Dethiobiotin + ADP + Orthophosphate (R12934, EC 6.3.3.3). Catalysed by dethiobiotin synthetase: bioD.
  CDP-4-dehydro-6-deoxy-D-glucose <=> CDP-4-dehydro-3,6-dideoxy-D-glucose. CDP-4-dehydro-3,6-dideoxy-D-glucose + NAD+ + H2O <=> CDP-4-dehydro-6-deoxy-D-glucose + NADH + H+ (R03391, EC 1.17.1.1). Catalysed by CDP-4-dehydro-6-deoxyglucose reductase, E3: NMBM01240355_1293.
  CDP-4-dehydro-6-deoxy-D-glucose <=> CDP-4-dehydro-3,6-dideoxy-D-glucose. CDP-4-dehydro-3,6-dideoxy-D-glucose + NADP+ + H2O <=> CDP-4-dehydro-6-deoxy-D-glucose + NADPH + H+ (R03392, EC 1.17.1.1). Catalysed by CDP-4-dehydro-6-deoxyglucose reductase, E3: NMBM01240355_1293.
  S-Adenosyl-L-methionine <=> S-Adenosyl-L-homocysteine. S-Adenosyl-L-methionine + DNA cytosine <=> S-Adenosyl-L-homocysteine + 5-Methylcytosine in DNA (R04858, EC 2.1.1.37). Catalysed by DNA (cytosine-5)-methyltransferase 1: NMBM01240355_0078, NMBM01240355_0295, NMBM01240355_0818, NMBM01240355_1529, NMBM01240355_1942.
  1D-myo-Inositol 3-phosphate <=> myo-Inositol. 1D-myo-Inositol 3-phosphate + H2O <=> myo-Inositol + Orthophosphate (R01187, EC 3.1.3.25). Catalysed by myo-inositol-1(or 4)-monophosphatase: NMBM01240355_1281, NMBM01240355_1854.
  gamma-L-Glutamylputrescine <=> gamma-Glutamyl-gamma-aminobutyraldehyde. gamma-L-Glutamylputrescine + H2O + Oxygen <=> gamma-Glutamyl-gamma-aminobutyraldehyde + Ammonia + Hydrogen peroxide (R07415, EC 1.4.3.-). Catalysed by gamma-glutamylputrescine oxidase: puuB (NMBM01240355_0616).
  (S)-Malate <=> Pyruvate + CO2. (S)-Malate + NADP+ <=> Pyruvate + CO2 + NADPH + H+ (R00216, EC 1.1.1.40). Catalysed by malate dehydrogenase (oxaloacetate-decarboxylating)(NADP+): NMBM01240355_0669.
  D-Galactose <=> alpha-D-Galactose (R10619, EC 5.1.3.3). Catalysed by aldose 1-epimerase: NMBM01240355_0395.
  1-Acyl-sn-glycerol 3-phosphate <=> Phosphatidate. Phosphatidate + CoA <=> 1-Acyl-sn-glycerol 3-phosphate + Acyl-CoA (R02241, EC 2.3.1.51). Catalysed by 1-acyl-sn-glycerol-3-phosphate acyltransferase: NMBM01240355_1234, NMBM01240355_1968.
  (S)-1-Pyrroline-5-carboxylate <=> L-Proline. L-Proline + NAD+ <=> (S)-1-Pyrroline-5-carboxylate + NADH + H+ (R01248, EC 1.5.1.2). Catalysed by pyrroline-5-carboxylate reductase: proC.
  Succinate semialdehyde <=> Succinate. Succinate semialdehyde + NAD+ + H2O <=> Succinate + NADH + H+ (R00713, EC 1.2.1.16, 1.2.1.24). Catalysed by succinate-semialdehyde dehydrogenase / glutarate-semialdehyde dehydrogenase: NMBM01240355_1415; succinate-semialdehyde dehydrogenase: NMBM01240355_1287.
  Succinate semialdehyde <=> Succinate. Succinate semialdehyde + NADP+ + H2O <=> Succinate + NADPH + H+ (R00714, EC 1.2.1.16, 1.2.1.79). Catalysed by succinate-semialdehyde dehydrogenase / glutarate-semialdehyde dehydrogenase: NMBM01240355_1415; succinate-semialdehyde dehydrogenase: NMBM01240355_1287.
  Prephenate <=> L-Arogenate. Oxaloacetate + L-Arogenate <=> L-Aspartate + Prephenate (R01731, EC 2.6.1.57). Catalysed by aromatic-amino-acid transaminase: NMBM01240355_1605.
  L-Arogenate <=> L-Phenylalanine. L-Arogenate <=> L-Phenylalanine + H2O + CO2 (R00691, EC 4.2.1.51). Catalysed by chorismate mutase / prephenate dehydratase: NMBM01240355_0454.
  D-Glucose 1-phosphate <=> D-Glucose 6-phosphate (R08639, EC 5.4.2.2). Catalysed by phosphomannomutase / phosphoglucomutase: NMBM01240355_0791.
  Hexadecanoic acid <=> Palmitoyl-CoA. ATP + Hexadecanoic acid + CoA <=> AMP + Palmitoyl-CoA + Diphosphate (R01280, EC 6.2.1.3). Catalysed by long-chain-fatty-acid---CoA ligase: NMBM01240355_1217, NMBM01240355_1467.
  Ubiquinone + NADH + H+ => Ubiquinol + NAD+. Ubiquinone + NADH + H+ + 4 H+ <=> Ubiquinol + NAD+ + 4 H+ (R11945, EC 7.1.1.2). Catalysed by NADH-quinone oxidoreductase subunit A: NMBM01240355_0247; NADH-quinone oxidoreductase subunit B: NMBM01240355_0248; NADH-quinone oxidoreductase subunit C: NMBM01240355_0249; NADH-quinone oxidoreductase subunit D: NMBM01240355_0250; NADH-quinone oxidoreductase subunit E: nuoE (NMBM01240355_0251); NADH-quinone oxidoreductase subunit F: nuoF (NMBM01240355_0252); NADH-quinone oxidoreductase subunit G: nuoG (NMBM01240355_0254); NADH-quinone oxidoreductase subunit H: NMBM01240355_0255; NADH-quinone oxidoreductase subunit I: NMBM01240355_0256; NADH-quinone oxidoreductase subunit J: NMBM01240355_0257; NADH-quinone oxidoreductase subunit K: NMBM01240355_0258; NADH-quinone oxidoreductase subunit L: NMBM01240355_0261; NADH-quinone oxidoreductase subunit M: NMBM01240355_0262; NADH-quinone oxidoreductase subunit N: NMBM01240355_0263.
  D-Ribose 5-phosphate <=> 5-Phospho-alpha-D-ribose 1-diphosphate. ATP + D-Ribose 5-phosphate <=> AMP + 5-Phospho-alpha-D-ribose 1-diphosphate (R01049, EC 2.7.6.1). Catalysed by ribose-phosphate pyrophosphokinase: NMBM01240355_0872.
  2-Oxoadipate <=> Glutaryl-CoA. 2-Oxoadipate + CoA + NAD+ <=> Glutaryl-CoA + CO2 + NADH + H+ (R01933, EC 1.2.1.-). Catalysed by dihydrolipoyl dehydrogenase: NMBM01240355_0945, NMBM01240355_0954, NMBM01240355_1278; 2-oxoglutarate dehydrogenase E2 component (dihydrolipoamide succinyltransferase): sucB.
  Malonyl-[acyl-carrier protein] + Hexadecanoyl-[acp] <=> 3-Oxostearoyl-[acp]. Hexadecanoyl-[acp] + Malonyl-[acyl-carrier protein] <=> 3-Oxostearoyl-[acp] + Acyl-carrier protein + CO2 (R07762, EC 2.3.1.179). Catalysed by 3-oxoacyl-[acyl-carrier-protein] synthase II: fabF, NMBM01240355_1626.
  3-Oxostearoyl-[acp] <=> (3R)-3-Hydroxyoctadecanoyl-[acyl-carrier protein]. 3-Oxostearoyl-[acp] + NADPH + H+ <=> (3R)-3-Hydroxyoctadecanoyl-[acyl-carrier protein] + NADP+ (R07763, EC 1.1.1.100). Catalysed by 3-oxoacyl-[acyl-carrier protein] reductase: fabG.
  (3R)-3-Hydroxyoctadecanoyl-[acyl-carrier protein] <=> (2E)-Octadecenoyl-[acp]. (3R)-3-Hydroxyoctadecanoyl-[acyl-carrier protein] <=> (2E)-Octadecenoyl-[acp] + H2O (R07764, EC 2.3.1.-, 4.2.1.-). Catalysed by 3-hydroxyacyl-[acyl-carrier-protein] dehydratase: fabZ.
  (2E)-Octadecenoyl-[acp] <=> Octadecanoyl-[acyl-carrier protein]. (2E)-Octadecenoyl-[acp] + NADH + H+ <=> Octadecanoyl-[acyl-carrier protein] + NAD+ (R07765, EC 1.3.1.9). Catalysed by enoyl-[acyl-carrier protein] reductase I: NMBM01240355_0346.
  Retinol <=> Retinal. Retinol + NAD+ <=> Retinal + NADH + H+ (R02124, EC 1.1.1.1). Catalysed by S-(hydroxymethyl)glutathione dehydrogenase / alcohol dehydrogenase: NMBM01240355_1244; alcohol dehydrogenase, propanol-preferring: NMBM01240355_0544.
  CoA <=> Acyl-carrier protein. CoA + Apo-[acyl-carrier protein] <=> Adenosine 3',5'-bisphosphate + Acyl-carrier protein (R01625, EC 2.7.8.7). Catalysed by holo-[acyl-carrier protein] synthase: NMBM01240355_0460.
  Propanoyl-CoA <=> Propanoyl phosphate. Propanoyl-CoA + Orthophosphate <=> Propanoyl phosphate + CoA (R00921, EC 2.3.1.8). Catalysed by phosphate acetyltransferase: pta.
  Fumarate <=> L-Aspartate. L-Aspartate <=> Fumarate + Ammonia (R00490, EC 4.3.1.1). Catalysed by aspartate ammonia-lyase: aspA (NMBM01240355_1197).
  L-Glutamate <=> L-Glutamine. L-Glutamine + H2O <=> L-Glutamate + Ammonia (R00256, EC 6.3.5.5). Catalysed by carbamoyl-phosphate synthase large subunit: NMBM01240355_1787; carbamoyl-phosphate synthase small subunit: NMBM01240355_1782.
  L-Glutamate <=> D-Glutamate (R00260, EC 5.1.1.3). Catalysed by glutamate racemase: murI (NMBM01240355_0467).
  L-Glutamate <=> (S)-1-Pyrroline-5-carboxylate. (S)-1-Pyrroline-5-carboxylate + NAD+ + 2 H2O <=> L-Glutamate + NADH + H+ (R00707, EC 1.2.1.88). Catalysed by RHH-type transcriptional regulator, proline utilization regulon repressor / proline dehydrogenase / delta 1-pyrroline-5-carboxylate dehydrogenase: NMBM01240355_0409.
  2-Oxoglutarate <=> L-Glutamate. L-Glutamate + NAD+ + H2O <=> 2-Oxoglutarate + Ammonia + NADH + H+ (R00243, EC 1.4.1.2). Catalysed by glutamate dehydrogenase: NMBM01240355_1407.
  (4R)-4-Hydroxy-2-oxoglutarate <=> L-erythro-4-Hydroxyglutamate. L-erythro-4-Hydroxyglutamate + 2-Oxoglutarate <=> (4R)-4-Hydroxy-2-oxoglutarate + L-Glutamate (R05052, EC 2.6.1.1). Catalysed by aspartate aminotransferase: NMBM01240355_0538.
  L-erythro-4-Hydroxyglutamate <=> L-1-Pyrroline-3-hydroxy-5-carboxylate. L-1-Pyrroline-3-hydroxy-5-carboxylate + NAD+ + 2 H2O <=> L-erythro-4-Hydroxyglutamate + NADH + H+ (R04444, EC 1.2.1.88). Catalysed by RHH-type transcriptional regulator, proline utilization regulon repressor / proline dehydrogenase / delta 1-pyrroline-5-carboxylate dehydrogenase: NMBM01240355_0409.
  L-erythro-4-Hydroxyglutamate <=> L-1-Pyrroline-3-hydroxy-5-carboxylate. L-1-Pyrroline-3-hydroxy-5-carboxylate + NADP+ + 2 H2O <=> L-erythro-4-Hydroxyglutamate + NADPH + H+ (R04445, EC 1.2.1.88). Catalysed by RHH-type transcriptional regulator, proline utilization regulon repressor / proline dehydrogenase / delta 1-pyrroline-5-carboxylate dehydrogenase: NMBM01240355_0409.
  L-erythro-4-Hydroxyglutamate <=> L-4-Hydroxyglutamate semialdehyde. L-erythro-4-Hydroxyglutamate + NADH + H+ <=> L-4-Hydroxyglutamate semialdehyde + NAD+ + H2O (R05051, EC 1.2.1.88). Catalysed by RHH-type transcriptional regulator, proline utilization regulon repressor / proline dehydrogenase / delta 1-pyrroline-5-carboxylate dehydrogenase: NMBM01240355_0409.
  Glycolaldehyde <=> Glycolate. Glycolaldehyde + NAD+ + H2O <=> Glycolate + NADH + H+ (R01333, EC 1.2.1.21). Catalysed by lactaldehyde dehydrogenase / glycolaldehyde dehydrogenase: NMBM01240355_1898.
  Pyruvate <=> (S)-Lactate. (S)-Lactate + 2 Ferricytochrome c <=> Pyruvate + 2 Ferrocytochrome c + 2 H+ (R00196, EC 1.1.2.3). Catalysed by L-lactate dehydrogenase (cytochrome): NMBM01240355_1312.
  Methylglyoxal <=> Pyruvate. Methylglyoxal + NAD+ + H2O <=> Pyruvate + NADH + H+ (R00203, EC 1.2.1.22). Catalysed by lactaldehyde dehydrogenase / glycolaldehyde dehydrogenase: NMBM01240355_1898.
  Pyruvate <=> Acetyl-CoA. Pyruvate + CoA + NAD+ <=> Acetyl-CoA + CO2 + NADH + H+ (R00209, EC 1.2.1.104). Catalysed by pyruvate dehydrogenase E1 component: aceE (NMBM01240355_1276); dihydrolipoyl dehydrogenase: NMBM01240355_0945, NMBM01240355_0954, NMBM01240355_1278; pyruvate dehydrogenase E2 component (dihydrolipoyllysine-residue acetyltransferase): aceF (NMBM01240355_1277).
  Pyruvate <=> (R)-Lactate. (R)-Lactate + NAD+ <=> Pyruvate + NADH + H+ (R00704, EC 1.1.1.28). Catalysed by D-lactate dehydrogenase (quinone): dld (NMBM01240355_1001); D-lactate dehydrogenase: NMBM01240355_1612.
  L-Cysteate <=> 3-Sulfopyruvate. L-Cysteate + 2-Oxoglutarate <=> 3-Sulfopyruvate + L-Glutamate (R02433, EC 2.6.1.1). Catalysed by aspartate aminotransferase: NMBM01240355_0538.
  D-Alanine <=> D-Alanyl-D-alanine. ATP + 2 D-Alanine <=> ADP + Orthophosphate + D-Alanyl-D-alanine (R01150, EC 6.3.2.4). Catalysed by D-alanine-D-alanine ligase: NMBM01240355_0433.
  3-Sulfinylpyruvate <=> 3-Sulfino-L-alanine. 3-Sulfino-L-alanine + 2-Oxoglutarate <=> 3-Sulfinylpyruvate + L-Glutamate (R02619, EC 2.6.1.1). Catalysed by aspartate aminotransferase: NMBM01240355_0538.
  L-Cysteine + [Enzyme]-cysteine <=> [Enzyme]-S-sulfanylcysteine. [Enzyme]-cysteine + L-Cysteine <=> [Enzyme]-S-sulfanylcysteine + L-Alanine (R07460, EC 2.8.1.7). Catalysed by cysteine desulfurase: iscS (NMBM01240355_1314).
  Pyruvate <=> (R)-Lactate. (R)-Lactate + Quinone <=> Pyruvate + Hydroquinone (R11591, EC 1.1.5.12). Catalysed by D-lactate dehydrogenase (quinone): dld.
  Mercaptopyruvate <=> L-Cysteine. L-Cysteine + 2-Oxoglutarate <=> Mercaptopyruvate + Glutamate (R00896, EC 2.6.1.1). Catalysed by aspartate aminotransferase: NMBM01240355_0538.
  Phosphoenolpyruvate <=> Pyruvate. Nucleoside triphosphate + Pyruvate <=> NDP + Phosphoenolpyruvate (R02320, EC 2.7.1.40). Catalysed by pyruvate kinase: pyk.
  Oxaloacetate <=> L-Aspartate. L-Aspartate + H2O + Oxygen <=> Oxaloacetate + Ammonia + Hydrogen peroxide (R00357, EC 1.4.3.16). Catalysed by L-aspartate oxidase: nadB.
  Glyoxylate <=> Glycolate. Glycolate + NAD+ <=> Glyoxylate + NADH + H+ (R00717, EC 1.1.1.29). Catalysed by glycerate dehydrogenase: NMBM01240355_0032.
  2-Oxoglutarate <=> Succinyl-CoA. 2-Oxoglutarate + CoA + NAD+ <=> Succinyl-CoA + CO2 + NADH + H+ (R08549, EC 1.2.1.105). Catalysed by 2-oxoglutarate dehydrogenase E1 component: sucA; dihydrolipoyl dehydrogenase: NMBM01240355_0945, NMBM01240355_0954, NMBM01240355_1278; 2-oxoglutarate dehydrogenase E2 component (dihydrolipoamide succinyltransferase): sucB.
  (S)-3-Hydroxyisobutyrate <=> (S)-Methylmalonate semialdehyde. (S)-3-Hydroxyisobutyrate + NAD+ <=> (S)-Methylmalonate semialdehyde + NADH + H+ (R05066, EC 1.1.1.31). Catalysed by 3-hydroxyisobutyrate dehydrogenase: NMBM01240355_1510.
  (9Z,12Z,15Z)-Octadecatrienoic acid <=> Phosphatidylcholine. Phosphatidylcholine + H2O <=> 1-Acyl-sn-glycero-3-phosphocholine + (9Z,12Z,15Z)-Octadecatrienoic acid (R07859, EC 3.1.1.4). Catalysed by phospholipase A1/A2: NMBM01240355_0472.
  (9Z,12Z,15Z)-Octadecatrienoic acid <=> Phosphatidylcholine. Phosphatidylcholine + H2O <=> 2-Acyl-sn-glycero-3-phosphocholine + (9Z,12Z,15Z)-Octadecatrienoic acid (R07860, EC 3.1.1.32). Catalysed by phospholipase A1/A2: NMBM01240355_0472.
  D-Phenylalanine <=> Phenylpyruvate. D-Phenylalanine + H2O + Quinone <=> Phenylpyruvate + Ammonia + Hydroquinone (R01374, EC 1.4.5.1). Catalysed by D-amino-acid dehydrogenase: NMBM01240355_0178.
  4-Hydroxyphenylacetate <=> 3,4-Dihydroxyphenylacetate. 4-Hydroxyphenylacetate + Oxygen + NADH + H+ <=> 3,4-Dihydroxyphenylacetate + NAD+ + H2O (R02698, EC 1.14.14.9). Catalysed by flavin reductase (NADH): hpaC.
  Itaconate <=> Itaconyl-CoA. ATP + Itaconate + CoA <=> ADP + Orthophosphate + Itaconyl-CoA (R02404, EC 6.2.1.5). Catalysed by succinyl-CoA synthetase alpha subunit: NMBM01240355_0957; succinyl-CoA synthetase beta subunit: NMBM01240355_0956.
  GTP <=> Guanosine 3'-diphosphate 5'-triphosphate. ATP + GTP <=> AMP + Guanosine 3'-diphosphate 5'-triphosphate (R00429, EC 2.7.6.5). Catalysed by GTP pyrophosphokinase: NMBM01240355_1657; GTP diphosphokinase / guanosine-3',5'-bis(diphosphate) 3'-diphosphatase: NMBM01240355_1585.
  Guanosine 3'-diphosphate 5'-triphosphate <=> Guanosine 3',5'-bis(diphosphate). Guanosine 3'-diphosphate 5'-triphosphate + H2O <=> Guanosine 3',5'-bis(diphosphate) + Orthophosphate (R03409, EC 3.6.1.11, 3.6.1.40). Catalysed by exopolyphosphatase / guanosine-5'-triphosphate,3'-diphosphate pyrophosphatase: NMBM01240355_1399.
  Guanosine 3',5'-bis(diphosphate) <=> GDP. Guanosine 3',5'-bis(diphosphate) + H2O <=> GDP + Diphosphate (R00336, EC 3.1.7.2). Catalysed by GTP diphosphokinase / guanosine-3',5'-bis(diphosphate) 3'-diphosphatase: NMBM01240355_1585.
  GDP <=> GTP. GTP + Pyruvate <=> GDP + Phosphoenolpyruvate (R00430, EC 2.7.1.40). Catalysed by pyruvate kinase: pyk.
  GTP <=> 3',5'-Cyclic GMP. GTP <=> 3',5'-Cyclic GMP + Diphosphate (R00434, EC 4.6.1.1). Catalysed by adenylate cyclase: NMBM01240355_0320.
  Guanine <=> GMP. GMP + Diphosphate <=> Guanine + 5-Phospho-alpha-D-ribose 1-diphosphate (R01229, EC 2.4.2.8). Catalysed by hypoxanthine phosphoribosyltransferase: NMBM01240355_1982.
  Xanthine <=> Xanthosine 5'-phosphate. Xanthosine 5'-phosphate + Diphosphate <=> Xanthine + 5-Phospho-alpha-D-ribose 1-diphosphate (R02142, EC 2.4.2.8). Catalysed by hypoxanthine phosphoribosyltransferase: NMBM01240355_1982.
  Xanthosine 5'-phosphate <=> Xanthosine. Xanthosine 5'-phosphate + H2O <=> Xanthosine + Orthophosphate (R02719, EC 3.1.3.5). Catalysed by 5'/3'-nucleotidase: surE.
  dGTP <=> dGMP. dGTP + H2O <=> dGMP + Diphosphate (R01855, EC 3.6.1.-). Catalysed by XTP/dITP diphosphohydrolase: rdgB (NMBM01240355_0640).
  Deoxyguanosine <=> dGMP. dGMP + H2O <=> Deoxyguanosine + Orthophosphate (R01968, EC 3.1.3.5). Catalysed by 5'/3'-nucleotidase: surE.
  Dihydrofolate <=> Folate. Dihydrofolate + NAD+ <=> Folate + NADH + H+ (R02235, EC 1.5.1.3). Catalysed by dihydrofolate reductase: NMBM01240355_0319.
  Folate <=> Tetrahydrofolate. Tetrahydrofolate + 2 NAD+ <=> Folate + 2 NADH + 2 H+ (R00937, EC 1.5.1.3). Catalysed by dihydrofolate reductase: NMBM01240355_0319.
  Folinic acid <=> 5,10-Methenyltetrahydrofolate. ATP + Folinic acid + H+ <=> ADP + Orthophosphate + 5,10-Methenyltetrahydrofolate (R02301, EC 6.3.3.2). Catalysed by 5-formyltetrahydrofolate cyclo-ligase: NMBM01240355_2036.
  Tetrahydrofolate <=> 10-Formyltetrahydrofolate. L-Methionyl-tRNA + 10-Formyltetrahydrofolate <=> Tetrahydrofolate + N-Formylmethionyl-tRNA (R03940, EC 2.1.2.9). Catalysed by methionyl-tRNA formyltransferase: fmt (NMBM01240355_0108).
  Tetrahydrofolate <=> 5,10-Methenyltetrahydrofolate. 5'-Phosphoribosylglycinamide + 5,10-Methenyltetrahydrofolate + H2O <=> 5'-Phosphoribosyl-N-formylglycinamide + Tetrahydrofolate (R04326, EC 2.1.2.2). Catalysed by phosphoribosylglycinamide formyltransferase 1: purN.
  Folate <=> Tetrahydrofolate. Tetrahydrofolate + 2 NADP+ <=> Folate + 2 NADPH + 2 H+ (R00940, EC 1.5.1.3). Catalysed by dihydrofolate reductase: NMBM01240355_0319.
  Dihydrofolate <=> Folate. Dihydrofolate + NADP+ <=> Folate + NADPH + H+ (R02236, EC 1.5.1.3). Catalysed by dihydrofolate reductase: NMBM01240355_0319.
  Thiosulfate <=> Sulfite. Thiosulfate + Cyanide ion <=> Sulfite + Thiocyanate (R01931, EC 2.8.1.1). Catalysed by thiosulfate sulfurtransferase: NMBM01240355_0785.
  P1,P4-Bis(5'-adenosyl)tetraphosphate <=> ADP. P1,P4-Bis(5'-adenosyl)tetraphosphate + H2O <=> 2 ADP (R00125, EC 3.6.1.41). Catalysed by bis(5'-nucleosyl)-tetraphosphatase (symmetrical): NMBM01240355_0659.
  Adenosine <=> Adenine. Adenosine + Orthophosphate <=> Adenine + alpha-D-Ribose 1-phosphate (R01561, EC 2.4.2.1). Catalysed by purine-nucleoside/S-methyl-5'-thioadenosine phosphorylase / adenosine deaminase: NMBM01240355_0705.
  AMP <=> Adenine. AMP + Diphosphate <=> Adenine + 5-Phospho-alpha-D-ribose 1-diphosphate (R00190, EC 2.4.2.7). Catalysed by adenine phosphoribosyltransferase: apt (NMBM01240355_1588).
  ATP <=> 3',5'-Cyclic AMP. ATP <=> 3',5'-Cyclic AMP + Diphosphate (R00089, EC 4.6.1.1). Catalysed by adenylate cyclase: NMBM01240355_0320.
  dATP <=> dADP. dATP + Pyruvate <=> dADP + Phosphoenolpyruvate (R01138, EC 2.7.1.40). Catalysed by pyruvate kinase: pyk.
  dADP <=> dAMP. ATP + dAMP <=> ADP + dADP (R01547, EC 2.7.4.3). Catalysed by adenylate kinase: NMBM01240355_0815.
  dAMP <=> Deoxyadenosine. dAMP + H2O <=> Deoxyadenosine + Orthophosphate (R02088, EC 3.1.3.5). Catalysed by 5'/3'-nucleotidase: surE.
  L-Methionine <=> L-Methionine S-oxide. L-Methionine + Thioredoxin disulfide + H2O <=> L-Methionine S-oxide + Thioredoxin (R02025, EC 1.8.4.14). Catalysed by L-methionine (R)-S-oxide reductase: NMBM01240355_1815.
  1-(5'-Phosphoribosyl)-5-amino-4-imidazolecarboxamide <=> 5-Amino-4-imidazolecarboxyamide. 1-(5'-Phosphoribosyl)-5-amino-4-imidazolecarboxamide + Diphosphate <=> 5-Amino-4-imidazolecarboxyamide + 5-Phospho-alpha-D-ribose 1-diphosphate (R04378, EC 2.4.2.7). Catalysed by adenine phosphoribosyltransferase: apt.
  IMP <=> Hypoxanthine. IMP + Diphosphate <=> Hypoxanthine + 5-Phospho-alpha-D-ribose 1-diphosphate (R01132, EC 2.4.2.8). Catalysed by hypoxanthine phosphoribosyltransferase: NMBM01240355_1982.
  Dimethylallyl diphosphate <=> tRNA containing 6-isopentenyladenosine. Dimethylallyl diphosphate + tRNA adenine <=> Diphosphate + tRNA containing 6-isopentenyladenosine (R01122, EC 2.5.1.75). Catalysed by tRNA dimethylallyltransferase: miaA (NMBM01240355_0933).
  3-Methyl-2-oxobutanoic acid <=> L-Valine. L-Valine + Pyruvate <=> 3-Methyl-2-oxobutanoic acid + L-Alanine (R01215, EC 2.6.1.66). Catalysed by valine--pyruvate aminotransferase: NMBM01240355_1751; alanine-synthesizing transaminase: NMBM01240355_1404.
  D-Fructose 1-phosphate <=> Glycerone phosphate. D-Fructose 1-phosphate <=> Glycerone phosphate + D-Glyceraldehyde (R02568, EC 4.1.2.13). Catalysed by fructose-bisphosphate aldolase, class II: fba.
  D-Mannose <=> D-Mannose 6-phosphate. Protein N(pi)-phospho-L-histidine + D-Mannose <=> Protein histidine + D-Mannose 6-phosphate (R02630, EC 2.7.1.191). Catalysed by mannose PTS system EIIA component: NMBM01240355_1981.
  alpha-D-Glucose <=> beta-D-Glucose (R01602, EC 5.1.3.3). Catalysed by aldose 1-epimerase: NMBM01240355_0395.
  beta-D-Glucose <=> beta-D-Glucose 6-phosphate. ATP + beta-D-Glucose <=> ADP + beta-D-Glucose 6-phosphate (R01600, EC 2.7.1.2). Catalysed by glucokinase: glk.
  CTP <=> CMP. CTP + H2O <=> CMP + Diphosphate (R00515, EC 3.6.1.-). Catalysed by nucleoside triphosphate pyrophosphatase: NMBM01240355_0600.
  CMP <=> Cytidine. CMP + H2O <=> Cytidine + Orthophosphate (R00511, EC 3.1.3.5). Catalysed by 5'/3'-nucleotidase: surE.
  CDP <=> CMP. ATP + CMP <=> ADP + CDP (R00512, EC 2.7.4.25). Catalysed by CMP/dCMP kinase: cmk (NMBM01240355_1240).
  dCTP <=> dUTP. dCTP + H2O <=> dUTP + Ammonia (R02325, EC 3.5.4.13). Catalysed by dCTP deaminase: dcd (NMBM01240355_0835).
  dUDP <=> dUMP. ATP + dUMP <=> ADP + dUDP (R02098, EC 2.7.4.9). Catalysed by dTMP kinase: tmk.
  L-Serine <=> Dehydroalanine. L-Serine <=> Dehydroalanine + H2O (R00590, EC 4.3.1.17). Catalysed by L-serine dehydratase: sdaA.
  L-Serine <=> 5,10-Methylenetetrahydromethanopterin. L-Serine + 5,6,7,8-Tetrahydromethanopterin <=> 5,10-Methylenetetrahydromethanopterin + Glycine + H2O (R09099, EC 2.1.2.1). Catalysed by glycine hydroxymethyltransferase: NMBM01240355_1027.
  N-Acetyl-D-glucosamine <=> N-Acetyl-alpha-D-glucosamine 1-phosphate. N-Acetyl-D-glucosamine + ATP <=> N-Acetyl-alpha-D-glucosamine 1-phosphate + ADP (R08968, EC 2.7.1.162, 2.7.1.-). Catalysed by N-acetylmuramate 1-kinase: NMBM01240355_0284.
  Chitobiose <=> N-Acetyl-D-glucosamine. Chitobiose + H2O <=> 2 N-Acetyl-D-glucosamine (R00022, EC 3.2.1.52). Catalysed by beta-N-acetylhexosaminidase: NMBM01240355_0528.
  Uroporphyrinogen I <=> Coproporphyrinogen I. Uroporphyrinogen I <=> Coproporphyrinogen I + 4 CO2 (R04972, EC 4.1.1.37). Catalysed by uroporphyrinogen decarboxylase: hemE.
  Hydroxyproline <=> L-1-Pyrroline-3-hydroxy-5-carboxylate. Hydroxyproline + NAD+ <=> L-1-Pyrroline-3-hydroxy-5-carboxylate + NADH + H+ (R03291, EC 1.5.1.2). Catalysed by pyrroline-5-carboxylate reductase: proC.
  Hydroxyproline <=> L-1-Pyrroline-3-hydroxy-5-carboxylate. Hydroxyproline + NADP+ <=> L-1-Pyrroline-3-hydroxy-5-carboxylate + NADPH + H+ (R03293, EC 1.5.1.2). Catalysed by pyrroline-5-carboxylate reductase: proC.
  alpha-D-Ribose 1-phosphate <=> D-Ribose 5-phosphate (R01057, EC 5.4.2.2). Catalysed by phosphomannomutase / phosphoglucomutase: NMBM01240355_0791.
  UMP <=> UTP. UTP + H2O <=> UMP + Diphosphate (R00662, EC 3.6.1.-). Catalysed by nucleoside triphosphate pyrophosphatase: NMBM01240355_0600.
  UMP <=> Uridine. UMP + H2O <=> Uridine + Orthophosphate (R00963, EC 3.1.3.5). Catalysed by 5'/3'-nucleotidase: surE.
  UMP <=> Uracil. UMP + Diphosphate <=> Uracil + 5-Phospho-alpha-D-ribose 1-diphosphate (R00966, EC 2.4.2.9). Catalysed by uracil phosphoribosyltransferase: upp (NMBM01240355_0776).
  Thiamin diphosphate <=> Thiamin monophosphate. Thiamin diphosphate + H2O <=> Thiamin monophosphate + Orthophosphate (R00615, EC 3.6.1.-). Catalysed by ribosome biogenesis GTPase / thiamine phosphate phosphatase: rsgA.
  Thiamin diphosphate <=> Thiamin triphosphate. Thiamin diphosphate + ADP <=> Thiamin triphosphate + AMP (R11319, EC 2.7.4.3). Catalysed by adenylate kinase: NMBM01240355_0815.
  Inositol 1-phosphate <=> myo-Inositol. Inositol 1-phosphate + H2O <=> myo-Inositol + Orthophosphate (R01185, EC 3.1.3.25). Catalysed by myo-inositol-1(or 4)-monophosphatase: NMBM01240355_1281, NMBM01240355_1854.
  2-Polyprenyl-6-methoxy-1,4-benzoquinone <=> 2-Polyprenyl-3-methyl-6-methoxy-1,4-benzoquinone. 2-Polyprenyl-6-methoxy-1,4-benzoquinone + S-Adenosyl-L-methionine <=> 2-Polyprenyl-3-methyl-6-methoxy-1,4-benzoquinone + S-Adenosyl-L-homocysteine (R08774). Catalysed by demethylmenaquinone methyltransferase / 2-methoxy-6-polyprenyl-1,4-benzoquinol methylase: NMBM01240355_0747.
  meso-2,6-Diaminoheptanedioate <=> UDP-N-acetylmuramoyl-L-alanyl-gamma-D-glutamyl-meso-2,6-diaminopimelate. ATP + UDP-N-acetylmuramoyl-L-alanyl-D-glutamate + meso-2,6-Diaminoheptanedioate <=> ADP + Orthophosphate + UDP-N-acetylmuramoyl-L-alanyl-gamma-D-glutamyl-meso-2,6-diaminopimelate (R02788, EC 6.3.2.13). Catalysed by UDP-N-acetylmuramoyl-L-alanyl-D-glutamate--2,6-diaminopimelate ligase: NMBM01240355_0423.
  UDP-N-acetylmuramoyl-L-alanyl-gamma-D-glutamyl-meso-2,6-diaminopimelate <=> UDP-N-acetylmuramoyl-L-alanyl-D-glutamyl-6-carboxy-L-lysyl-D-alanyl-D-alanine. ATP + UDP-N-acetylmuramoyl-L-alanyl-gamma-D-glutamyl-meso-2,6-diaminopimelate + D-Alanyl-D-alanine <=> ADP + Orthophosphate + UDP-N-acetylmuramoyl-L-alanyl-D-glutamyl-6-carboxy-L-lysyl-D-alanyl-D-alanine (R04617, EC 6.3.2.10). Catalysed by UDP-N-acetylmuramoyl-tripeptide--D-alanyl-D-alanine ligase: NMBM01240355_0425.
  UDP-N-acetylmuramoyl-L-alanyl-D-glutamyl-6-carboxy-L-lysyl-D-alanyl-D-alanine <=> Undecaprenyl-diphospho-N-acetylmuramoyl-L-alanyl-D-glutamyl-meso-2,6-diaminopimeloyl-D-alanyl-D-alanine. UDP-N-acetylmuramoyl-L-alanyl-D-glutamyl-6-carboxy-L-lysyl-D-alanyl-D-alanine + di-trans,poly-cis-Undecaprenyl phosphate <=> UMP + Undecaprenyl-diphospho-N-acetylmuramoyl-L-alanyl-D-glutamyl-meso-2,6-diaminopimeloyl-D-alanyl-D-alanine (R05630, EC 2.7.8.13). Catalysed by phospho-N-acetylmuramoyl-pentapeptide-transferase: mraY (NMBM01240355_0427).
  Undecaprenyl-diphospho-N-acetylmuramoyl-L-alanyl-D-glutamyl-meso-2,6-diaminopimeloyl-D-alanyl-D-alanine <=> Undecaprenyl-diphospho-N-acetylmuramoyl-(N-acetylglucosamine)-L-alanyl-D-glutamyl-meso-2,6-diaminopimeloyl-D-alanyl-D-alanine. Undecaprenyl-diphospho-N-acetylmuramoyl-L-alanyl-D-glutamyl-meso-2,6-diaminopimeloyl-D-alanyl-D-alanine + UDP-N-acetyl-alpha-D-glucosamine <=> Undecaprenyl-diphospho-N-acetylmuramoyl-(N-acetylglucosamine)-L-alanyl-D-glutamyl-meso-2,6-diaminopimeloyl-D-alanyl-D-alanine + UDP (R05032, EC 2.4.1.227). Catalysed by UDP-N-acetylglucosamine--N-acetylmuramyl-(pentapeptide) pyrophosphoryl-undecaprenol N-acetylglucosamine transferase: murG (NMBM01240355_0431).
  O-Succinyl-L-homoserine <=> 2-Oxobutanoate. O-Succinyl-L-homoserine + H2O <=> 2-Oxobutanoate + Succinate + Ammonia (R00999, EC 2.5.1.48). Catalysed by cystathionine gamma-synthase: NMBM01240355_0802.
